Lactobacillus plantarum strain WLPL04 (Tjmoutinho/Lactobacillus): One carbon pool by folate
Organism: Lactiplantibacillus plantarum
11 reactions and 7 genes.
The model file names no subsystems; reactions are grouped by the subsystem or pathway that their identifiers have in BiGG, VMH, KEGG or MetaCyc, so a group may be only a fragment of its pathway.

1. 5-methyltetrahydrofolate:NADP+ oxidoreductase (rxn00910_c), EC 1.5.1.20
   NADP + 5-Methyltetrahydrofolate ⇌ NADPH + H+ + 5-10-Methylenetetrahydrofolate  (cytosol)
   Genes: 1590_._156_._peg_._2399

2. 5,10-methylenetetrahydrofolate:NADP+ oxidoreductase (rxn00907_c), EC 1.5.1.5
   NADP + 5-10-Methylenetetrahydrofolate ⇌ NADPH + 5-10-Methenyltetrahydrofolate  (cytosol)
   Genes: 1590_._156_._peg_._1716 and 1590_._156_._peg_._1716

3. 5,10-Methenyltetrahydrofolate 5-hydrolase(decyclizing) (rxn01211_c), EC 3.5.4.9
   H2O + 5-10-Methenyltetrahydrofolate ⇌ H+ + 10-Formyltetrahydrofolate  (cytosol)
   Genes: 1590_._156_._peg_._701 or (1590_._156_._peg_._1716 and 1590_._156_._peg_._1716)

4. Formate:tetrahydrofolate ligase (ADP-forming) (rxn00690_c), EC 6.3.4.3
   ATP + Formate + Tetrahydrofolate ⇌ ADP + Phosphate + 10-Formyltetrahydrofolate  (cytosol)
   Genes: 1590_._156_._peg_._701

5. rxn03005 (rxn03005_c), EC 2.1.2.2
   2 H+ + Tetrahydrofolate + N-Formyl-GAR ⇌ H2O + 5-10-Methenyltetrahydrofolate + GAR  (cytosol)
   Genes: 1590_._156_._peg_._1105

6. S-Aminomethyldihydrolipoylprotein:(6S)-tetrahydrofolate aminomethyltransferase (ammonia-forming) (rxn01652_c), EC 2.1.2.10
   H2O + 5-10-Methenyltetrahydrofolate ⇌ H+ + 5-Formyltetrahydrofolate  (cytosol)
   Genes: 1590_._156_._peg_._1105

7. 5-Formyltetrahydrofolate:L-glutamate N-formiminotransferase (rxn02283_c), EC 2.1.2.5
   L-Glutamate + 5-Formyltetrahydrofolate ⇌ H+ + Tetrahydrofolate + N-Formyl-L-glutamate  (cytosol)
   Genes: 1590_._156_._peg_._1700

8. 5,6,7,8-Tetrahydrofolate:NADP+ oxidoreductase (rxn00686_c), EC 1.5.1.3
   NADP + Tetrahydrofolate ⇌ NADPH + H+ + Dihydrofolate  (cytosol)
   Genes: 1590_._156_._peg_._780

9. Dihydrofolate:NADP+ oxidoreductase (rxn01602_c), EC 1.5.1.3
   NADP + Dihydrofolate ⇌ NADPH + H+ + Folate  (cytosol)
   Genes: 1590_._156_._peg_._780

10. 5-Formyltetrahydrofolate cyclo-ligase (ADP-forming) (rxn01653_c), EC 6.3.3.2
   ATP + 5-Formyltetrahydrofolate → ADP + Phosphate + 5-10-Methenyltetrahydrofolate  (cytosol)
   Genes: 1590_._156_._peg_._1744

11. 5-methyltetrahydrofolate:NAD+ oxidoreductase (rxn04954_c), EC 1.5.1.20
   NAD + 5-Methyltetrahydrofolate ⇌ NADH + H+ + 5-10-Methylenetetrahydrofolate  (cytosol)
   Genes: 1590_._156_._peg_._2399